CoA synthesis in Escherichia coli P0304816 4
Subsystem of AGORA2 Escherichia coli P0304816 4, a genome-scale metabolic model of Escherichia coli P0304816 4, version 2.01. It holds 12 reactions and 10 genes.

reaction | equation | compartment | EC | gene rule | PMID
3-methyl-2-oxobutanoate hydroxymethyltransferase | 3-methyl-2-oxobutanoate + H2O + 5,10-Methylenetetrahydrofolate -> 2-Dehydropantoate + 5,6,7,8-Tetrahydrofolate | cytosol | 2.1.2.11 | 1116180.3.453.peg | -
2-dehydropantoate 2-reductase | 2-Dehydropantoate + H+ + NADPH -> NADP+ + (R)-Pantoate | cytosol | 1.1.1.169 | 1116180.3.785.peg | -
pantothenate synthase | beta-alanine + ATP + (R)-Pantoate -> AMP + H+ + (R)-Pantothenate + Diphosphate | cytosol | 6.3.2.1 | 1116180.3.452.peg | -
Pantothenate Kinase | ATP + (R)-Pantothenate -> D-4-Phosphopantothenate + ADP + H+ | cytosol | 2.7.1.33 | 1116180.3.3805_7.peg | -
Phosphopantothenate-Cysteine Ligase | D-4-Phosphopantothenate + ATP + L-cysteine -> N-((R)-4-Phosphopantothenoyl)-L-cysteine + AMP + H+ + Diphosphate | cytosol | 6.3.2.-, 6.3.2.5 | ECP03048164_RS21565 | -
Phosphopantothenoylcysteine Decarboxylase | N-((R)-4-Phosphopantothenoyl)-L-cysteine + H+ -> CO2 + Pantetheine 4-phosphate | cytosol | 4.1.1.36 | 1116180.3.4213.peg | -
Phosphopantetheine Adenylyltransferase (Ec 2.7.7.3) | ATP + H+ + Pantetheine 4-phosphate -> Dephospho-CoA + Diphosphate | cytosol | - | 1116180.3.4208_15.peg | -
Dephospho Coenzyme A Kinase | ATP + Dephospho-CoA -> ADP + CoA + H+ | cytosol | 2.7.1.24 | 1116180.3.422_12.peg | -
ATP:Pantothenate 4-Phosphotransferase | ATP + pantetheine <-> ADP + H+ + Pantetheine 4-phosphate | cytosol | 2.7.1.33 | 1116180.3.3805_7.peg | -
(R)-4-Phosphopantothenate:L-Cysteine Ligase Ec:6.3.2.5 | D-4-Phosphopantothenate + CTP + L-cysteine -> N-((R)-4-Phosphopantothenoyl)-L-cysteine + CMP + H+ + Diphosphate | cytosol | 6.3.2.5 | 1116180.3.4213.peg | -
acyl-carrier protein synthase | apoprotein + CoA -> acyl carrier protein + H+ + adenosine 3,5-bismonophosphate(4-) | cytosol | 2.7.8.7 | ECP03048164_RS15770 | -
[acyl-carrier-protein] phosphodiesterase | acyl carrier protein + H2O -> apoprotein + H+ + Pantetheine 4-phosphate | cytosol | 3.1.4.14 | ECP03048164_RS04005 | -

Genes: ECP03048164_RS15770, ECP03048164_RS04005, 1116180.3.422_12.peg, 1116180.3.785.peg, 1116180.3.453.peg, 1116180.3.452.peg, 1116180.3.3805_7.peg, 1116180.3.4213.peg, ECP03048164_RS21565, 1116180.3.4208_15.peg